One subsystem of Path2Models BMID000000140679, a genome-scale metabolic model of Streptococcus parasanguinis (strain ATCC 15912 / DSM 6778 / CIP 104372 / LMG 14537): 5 reactions and 9 genes.
The model assigns no subsystems; reactions are grouped by the KEGG pathway of their KEGG reaction, so a group may be only a fragment of its pathway. Arrows are two-way because the pipeline did not curate directions.

- acetate + L-cysteine zwitterion ⇌ O-acetyl-L-serine zwitterion + hydrogen sulfide in the intracellular. O3-acetyl-L-serine:hydrogen-sulfide 2-amino-2-carboxyethyltransferase (EC 2.5.1.47, 2.5.1.49, 2.5.1.65, 4.2.99.8), encoded by cysK [HMPREF0833_10001] or MetaCyc_GI5E_1_MONOMER.
- CoA + O-acetyl-L-serine zwitterion ⇌ acetyl-CoA(4-) + L-serine in the intracellular. acetyl-CoA:L-serine O-acetyltransferase (EC 2.3.1.30), encoded by cysE [HMPREF0833_11791] or MetaCyc_GI5E_1863_MONOMER.
- O-succinyl-L-homoserinate(1-) + hydrogen sulfide ⇌ homocysteine zwitterion + succinate(2-) in the intracellular. O4-succinyl-L-homoserine:hydrogen sulfide S-(3-amino-3-carboxypropyl)transferase (EC 2.5.1.-, 2.5.1.48, 4.2.99.9), encoded by HMPREF0833_RS04795 [HMPREF0833_10972].
- CoA + O-succinyl-L-homoserinate(1-) ⇌ L-homoserine zwitterion + succinyl-CoA(5-) in the intracellular. Succinyl-CoA:L-homoserine O-succinyltransferase (EC 2.3.1.46), encoded by metA [HMPREF0833_10786].
- H(+) + hydrogen cyanide + trioxidosulfanidosulfate(1-) ⇌ H(+) + isothiocyanic acid + HSO(3)(-) in the intracellular. thiosulfate:cyanide sulfurtranserase (EC 2.8.1.1), encoded by MetaCyc_GI5E_68_MONOMER or MetaCyc_GI5E_687_MONOMER or MetaCyc_GI5E_1096_MONOMER.

Subsystem: Sulfur metabolism